bin15.fa_assembly.RAST.mdl (vicru93/Community-scale-metabolic-modelling-in-AD): D-Alanine metabolism
Organism: an organism or community that the file does not name
3 reactions and 6 genes.
The model file names no subsystems; reactions are grouped by the subsystem or pathway that their identifiers have in BiGG, VMH, KEGG or MetaCyc, so a group may be only a fragment of its pathway.

- L-Alanine ⇌ D-Alanine in the cytosol. alanine racemase (EC 5.1.1.1), encoded by (bin15.fa_assembly.RAST.CDS.9 and bin15.fa_assembly.RAST.CDS.9_mRNA) or (bin15.fa_assembly.RAST.CDS.107 and bin15.fa_assembly.RAST.CDS.107_mRNA).
- ATP + 2 D-Alanine → ADP + Phosphate + H+ + Ala-Ala in the cytosol. D-AlanineD-Alanine ligase (ADP-forming) (EC 6.3.2.4), encoded by bin15.fa_assembly.RAST.CDS.499 and bin15.fa_assembly.RAST.CDS.499_mRNA.
- Pyruvate [extracellular space] + H+ [extracellular space] ⇌ Pyruvate [cytosol] + H+ [cytosol]. pyruvate reversible transport via proton symport, no gene assigned.